Carbon fixation pathways in prokaryotes - Acinetobacter baumannii ZW85-1
KEGG pathway abaz00720
Organism: Acinetobacter baumannii ZW85-1 (Prokaryotes > Bacteria > other Gammaproteobacteria > Acinetobacter)
Derived from the reference map by orthology, which does not show that the pathway is active here.
Class: Metabolism > Energy metabolism

Carbon fixation is an important pathway for autotrophs living in various environments. Plants and cyanobacteria fix CO2 as organic compounds using solar energy mainly by the reductive pentose phosphate cycle (also called Calvin cycle, Calvin-Benson cycle, or Calvin-Benson-Bassham cycle). There are, at least, five additional carbon fixation pathways known to exist in autotrophic bacteria and archaea, which differ in reducing compounds, energy source, and oxygen sensitivity of enzymes. (i) The reductive citric acid cycle (Arnon-Buchanan cycle) is found in microaerophiles and anaerobes, such as green sulfur bacteria. In one complete turn of this cycle, four molecules of CO2 are fixed by the enzymes that are sensitive to oxygen, resulting in the production of one molecule of oxaloacetate, which is itself an intermediate of the cycle. (ii) The reductive acetyl-CoA pathway (Wood-Ljungdahl pathway) is found in strictly anaerobic bacteria and archaea (Proteobacteria, Planctomycetes, Spirochaetes, and Euryarchaeota), some of which are methane-forming. A bifunctional enzyme, carbon monoxide dehydrogenase/acetyl-CoA synthase, catalyzes the reactions from CO2 to CO and from CO2 to a methyl group, and then to generate acetyl-CoA. (iii) The 3-hydroxypropionate bicycle is found in some green non-sulphur bacteria of the family Chloroflexaceae. In one complete turn of this bicycle, three molecules of bicarbonate are converted into one molecule of pyruvate. In addition, this bicycle provides the secondary benefit of useful intermediates for biosynthesis: acetyl-CoA, glyoxylate, and succinyl-CoA. (iv) The hydroxypropionate-hydroxybutyrate cycle is found in aerobic Crenarchaeota, Acidianus, Metallosphaera, and Sulfolobales. Some of the intermediates and the carboxylation reactions are the same as in the 3-hydroxypropionate bicycle. One complete turn of this cycle generates two molecules of acetyl-CoA, one of which is reutilized in the the cycle and the other is removed for cell material biosynthesis. (v) The dicarboxylate-hydroxybutyrate cycle was named after its intermediates: succinate (a kind of dicarboxylate) and hydroxybutyrate. This cycle has been found only in Ignicoccus hospitals, a strictly anaerobic hyperthermophilic archaea. Recent genome study suggests that this cycle may exist in Desulfurococcales (to which Ignicoccus belongs) and Thermoproteales (a taxon close to the origin of archaea). The first half of the cycle, from acetyl-CoA to succinate-CoA, corresponds to the reductive citric acid cycle and the latter half of the cycle, from succinate-CoA to two molecules of acetyl-CoA, corresponds to the hydroxypropionate-hydroxybutyrate cycle.

Phosphate acetyltransferase-acetate kinase pathway, acetyl-CoA => acetate (module M00579, complete in this genome):
(1) Acetyl-CoA <=> Acetyl phosphate. Acetyl-CoA + Orthophosphate <=> CoA + Acetyl phosphate (R00230, EC 2.3.1.8). Catalysed by phosphate acetyltransferase: P795_14880.
(2) Acetyl phosphate <=> Acetate. ATP + Acetate <=> ADP + Acetyl phosphate (R00315, EC 2.7.2.1). Catalysed by acetate kinase: P795_14875.

Reductive citrate cycle (Arnon-Buchanan cycle) (module M00173, partly present):
(1) Acetyl-CoA => Pyruvate. Reaction R01196 or R10866. No gene is listed for this step.
(2) Pyruvate => Phosphoenolpyruvate. ATP + Pyruvate + H2O <=> AMP + Phosphoenolpyruvate + Orthophosphate (R00199, EC 2.7.9.2). Catalysed by pyruvate, water dikinase: P795_6135.
(3) Phosphoenolpyruvate => Oxaloacetate. Orthophosphate + Oxaloacetate <=> H2O + Phosphoenolpyruvate + CO2 (R00345, EC 4.1.1.31). Catalysed by phosphoenolpyruvate carboxylase: P795_0140.
(4) Oxaloacetate => (S)-Malate. (S)-Malate + NAD+ <=> Oxaloacetate + NADH + H+ (R00342, EC 1.1.1.37). Catalysed by malate dehydrogenase: P795_2300.
(5) (S)-Malate <=> Fumarate. (S)-Malate <=> Fumarate + H2O (R01082, EC 4.2.1.2). Catalysed by fumarate hydratase, class I: P795_14885; fumarate hydratase, class II: P795_6920.
(6) Fumarate <=> Succinate. Quinone + Succinate <=> Hydroquinone + Fumarate (R02164, EC 1.3.5.1). Catalysed by succinate dehydrogenase flavoprotein subunit: P795_3600; succinate dehydrogenase iron-sulfur subunit: P795_3605; succinate dehydrogenase cytochrome b subunit: P795_3590; succinate dehydrogenase membrane anchor subunit: P795_3595.
(7) Succinate => Succinyl-CoA. ATP + Succinate + CoA <=> ADP + Orthophosphate + Succinyl-CoA (R00405, EC 6.2.1.5). Catalysed by succinyl-CoA synthetase alpha subunit: P795_3630; succinyl-CoA synthetase beta subunit: P795_3625.
(8) Succinyl-CoA => 2-Oxoglutarate. Reaction R01197. No gene is listed for this step.
(9) 2-Oxoglutarate => Isocitrate. Isocitrate + NADP+ <=> 2-Oxoglutarate + CO2 + NADPH + H+ (R00267, EC 1.1.1.42). Catalysed by isocitrate dehydrogenase: P795_4550, P795_4560.
(10) Isocitrate => cis-Aconitate. Isocitrate <=> cis-Aconitate + H2O (R01900, EC 4.2.1.3). Catalysed by aconitate hydratase 2 / 2-methylisocitrate dehydratase: P795_6310; aconitate hydratase A / 2-methylisocitrate dehydratase: P795_14625.
(11) cis-Aconitate => Citrate. Citrate <=> cis-Aconitate + H2O (R01325, EC 4.2.1.3). Catalysed by aconitate hydratase 2 / 2-methylisocitrate dehydratase: P795_6310; aconitate hydratase A / 2-methylisocitrate dehydratase: P795_14625.
(12) Citrate => (3S)-Citryl-CoA. Reaction R01322. No gene is listed for this step.
(13) (3S)-Citryl-CoA => Oxaloacetate + Acetyl-CoA. Reaction R00354. No gene is listed for this step.

Further reactions:
Acetyl-CoA => Malonyl-CoA. ATP + Acetyl-CoA + HCO3- <=> ADP + Orthophosphate + Malonyl-CoA (R00742, EC 6.4.1.2). Catalysed by acetyl-CoA carboxylase, biotin carboxylase subunit: P795_6795; acetyl-CoA carboxylase carboxyl transferase subunit alpha: P795_14380; acetyl-CoA carboxylase carboxyl transferase subunit beta: P795_2815; acetyl-CoA carboxylase biotin carboxyl carrier protein: P795_6800.
Acetoacetyl-CoA => Acetyl-CoA. 2 Acetyl-CoA <=> CoA + Acetoacetyl-CoA (R00238, EC 2.3.1.9). Catalysed by acetyl-CoA C-acetyltransferase: P795_2890, P795_2935, P795_6685, P795_8570.
10-Formyltetrahydrofolate => 5,10-Methenyltetrahydrofolate. 5,10-Methenyltetrahydrofolate + H2O <=> 10-Formyltetrahydrofolate + H+ (R01655, EC 3.5.4.9). Catalysed by methylenetetrahydrofolate dehydrogenase (NADP+) / methenyltetrahydrofolate cyclohydrolase: P795_3755.
5,10-Methenyltetrahydrofolate => 5,10-Methylenetetrahydrofolate. 5,10-Methylenetetrahydrofolate + NADP+ <=> 5,10-Methenyltetrahydrofolate + NADPH (R01220, EC 1.5.1.5). Catalysed by methylenetetrahydrofolate dehydrogenase (NADP+) / methenyltetrahydrofolate cyclohydrolase: P795_3755.
5,10-Methylenetetrahydrofolate => 5-Methyltetrahydrofolate. 5-Methyltetrahydrofolate + NAD+ <=> 5,10-Methylenetetrahydrofolate + NADH + H+ (R07168, EC 1.5.1.54). Catalysed by methylenetetrahydrofolate reductase (NADH): P795_5220, P795_8180.
Acetate => Acetyl-CoA. ATP + Acetate + CoA <=> AMP + Diphosphate + Acetyl-CoA (R00235, EC 6.2.1.1). Catalysed by acetyl-CoA synthetase: P795_0880, P795_16630, P795_6220.

Modules complete in this genome:
Phosphate acetyltransferase-acetate kinase pathway, acetyl-CoA => acetate (M00579)
